A KEGG organism pathway
Organism: Arenibacter algicola (Prokaryotes > Bacteria > Bacteroidota > Arenibacter) (part 2 of 8)
Genes are placed on KEGG's reference pathway by orthology. The organism may not use every step.

Reaction sequence 7:
Step 8: Coproporphyrinogen III <=> Protoporphyrinogen IX. Coproporphyrinogen III + Oxygen <=> Protoporphyrinogen IX + 2 CO2 + 2 H2O (R03220, EC 1.3.3.3). Catalysed by coproporphyrinogen III oxidase: hemF (AREALGSMS7_01516). Alternatively: Coproporphyrinogen III + 2 S-Adenosyl-L-methionine <=> Protoporphyrinogen IX + 2 CO2 + 2 L-Methionine + 2 5'-Deoxyadenosine (R06895, EC 1.3.98.3). Catalysed by oxygen-independent coproporphyrinogen III oxidase: AREALGSMS7_02116.
Step 9: Protoporphyrinogen IX <=> Protoporphyrin. Protoporphyrinogen IX + 3 Acceptor <=> Protoporphyrin + 3 Reduced acceptor (R12605, EC 1.3.99.-). Catalysed by protoporphyrinogen IX oxidase: AREALGSMS7_01539.
Step 10: Protoporphyrin <=> Heme. Protoporphyrin + Fe2+ <=> Heme + 2 H+ (R00310, EC 4.98.1.1). Catalysed by protoporphyrin/coproporphyrin ferrochelatase: hemH (AREALGSMS7_01536).

Reaction sequence 8:
Step 1: 5-Phospho-alpha-D-ribose 1-diphosphate <=> 1-(5-Phospho-D-ribosyl)-ATP. 1-(5-Phospho-D-ribosyl)-ATP + Diphosphate <=> ATP + 5-Phospho-alpha-D-ribose 1-diphosphate (R01071, EC 2.4.2.17). Catalysed by ATP phosphoribosyltransferase: hisG (AREALGSMS7_04277).
Step 2: 1-(5-Phospho-D-ribosyl)-ATP <=> Phosphoribosyl-AMP. 1-(5-Phospho-D-ribosyl)-ATP + H2O <=> Phosphoribosyl-AMP + Diphosphate (R04035, EC 3.6.1.31). Catalysed by phosphoribosyl-AMP cyclohydrolase / phosphoribosyl-ATP pyrophosphohydrolase: hisI (AREALGSMS7_04285).
Step 3: Phosphoribosyl-AMP <=> 5-(5-Phospho-D-ribosylaminoformimino)-1-(5-phosphoribosyl)-imidazole-4-carboxamide. Phosphoribosyl-AMP + H2O <=> 5-(5-Phospho-D-ribosylaminoformimino)-1-(5-phosphoribosyl)-imidazole-4-carboxamide (R04037, EC 3.5.4.19). Catalysed by phosphoribosyl-AMP cyclohydrolase / phosphoribosyl-ATP pyrophosphohydrolase: hisI.
Step 4: 5-(5-Phospho-D-ribosylaminoformimino)-1-(5-phosphoribosyl)-imidazole-4-carboxamide <=> N-(5'-Phospho-D-1'-ribulosylformimino)-5-amino-1-(5''-phospho-D-ribosyl)-4-imidazolecarboxamide (R04640, EC 5.3.1.16). Catalysed by phosphoribosylformimino-5-aminoimidazole carboxamide ribotide isomerase: hisA (AREALGSMS7_04283).
Step 5: N-(5'-Phospho-D-1'-ribulosylformimino)-5-amino-1-(5''-phospho-D-ribosyl)-4-imidazolecarboxamide <=> D-erythro-1-(Imidazol-4-yl)glycerol 3-phosphate. N-(5'-Phospho-D-1'-ribulosylformimino)-5-amino-1-(5''-phospho-D-ribosyl)-4-imidazolecarboxamide + L-Glutamine <=> D-erythro-1-(Imidazol-4-yl)glycerol 3-phosphate + 1-(5'-Phosphoribosyl)-5-amino-4-imidazolecarboxamide + L-Glutamate (R04558, EC 4.3.2.10). Catalysed by imidazole glycerol-phosphate synthase subunit HisF: hisF (AREALGSMS7_04284); imidazole glycerol-phosphate synthase subunit HisH: hisH (AREALGSMS7_04282).
Step 6: D-erythro-1-(Imidazol-4-yl)glycerol 3-phosphate <=> 3-(Imidazol-4-yl)-2-oxopropyl phosphate. D-erythro-1-(Imidazol-4-yl)glycerol 3-phosphate <=> 3-(Imidazol-4-yl)-2-oxopropyl phosphate + H2O (R03457, EC 4.2.1.19). Catalysed by imidazoleglycerol-phosphate dehydratase / histidinol-phosphatase: hisB (AREALGSMS7_04281).
Step 7: 3-(Imidazol-4-yl)-2-oxopropyl phosphate <=> L-Histidinol phosphate. L-Histidinol phosphate + 2-Oxoglutarate <=> 3-(Imidazol-4-yl)-2-oxopropyl phosphate + L-Glutamate (R03243, EC 2.6.1.9). Catalysed by histidinol-phosphate aminotransferase: hisC (AREALGSMS7_04280), pat (AREALGSMS7_04350).
Step 8: L-Histidinol phosphate <=> L-Histidinol. L-Histidinol phosphate + H2O <=> L-Histidinol + Orthophosphate (R03013, EC 3.1.3.15). Catalysed by imidazoleglycerol-phosphate dehydratase / histidinol-phosphatase: hisB.
Step 9: L-Histidinol <=> L-Histidinal. L-Histidinol + NAD+ <=> L-Histidinal + NADH + H+ (R03012, EC 1.1.1.23). Catalysed by histidinol dehydrogenase: hisD (AREALGSMS7_04279).
Step 10: L-Histidinal <=> L-Histidine. L-Histidinal + H2O + NAD+ <=> L-Histidine + NADH + H+ (R01163, EC 1.1.1.23). Catalysed by histidinol dehydrogenase: hisD.

Reaction sequence 9:
Step 1: Oxaloacetate <=> Phosphoenolpyruvate. ATP + Oxaloacetate <=> ADP + Phosphoenolpyruvate + CO2 (R00341, EC 4.1.1.49). Catalysed by phosphoenolpyruvate carboxykinase (ATP): pckA (AREALGSMS7_00831).
Step 2: Phosphoenolpyruvate <=> 2-Phospho-D-glycerate. Reaction R00658 (eno), as in step 9 of reaction sequence 3.
Step 3: 2-Phospho-D-glycerate <=> 3-Phospho-D-glycerate. Reaction R01518 (gpmI), as in step 8 of reaction sequence 3.
Step 4: 3-Phospho-D-glycerate <=> 3-Phospho-D-glyceroyl phosphate. Reaction R01512 (pgk), as in step 7 of reaction sequence 3.
Step 5: 3-Phospho-D-glyceroyl phosphate <=> D-Glyceraldehyde 3-phosphate. Reaction R01061 (gap1, gapA, gap2, AREALGSMS7_02355), as in step 6 of reaction sequence 3. Alternatively: Reaction R01063 (AREALGSMS7_02355), as in step 6 of reaction sequence 3.
Step 6: D-Glyceraldehyde 3-phosphate <=> Glycerone phosphate. Reaction R01015 (tpiA), as in step 5 of reaction sequence 3.
Step 7: Glycerone phosphate + D-Glyceraldehyde 3-phosphate <=> D-Fructose 1,6-bisphosphate. Reaction R01068 (fba, fbaA, fbaB), as in step 4 of reaction sequence 3.
Step 8: D-Fructose 1,6-bisphosphate <=> D-Fructose 6-phosphate. D-Fructose 1,6-bisphosphate + H2O <=> D-Fructose 6-phosphate + Orthophosphate (R00762, EC 3.1.3.11). Catalysed by fructose-1,6-bisphosphatase I: AREALGSMS7_01893, AREALGSMS7_03151.

Reaction sequence 10:
Step 1: L-Aspartate <=> 4-Phospho-L-aspartate. ATP + L-Aspartate <=> ADP + 4-Phospho-L-aspartate (R00480, EC 2.7.2.4). Catalysed by aspartate kinase: lysC (AREALGSMS7_01891); bifunctional aspartokinase / homoserine dehydrogenase 1: AREALGSMS7_00364, AREALGSMS7_02875.
Step 2: 4-Phospho-L-aspartate <=> L-Aspartate 4-semialdehyde. L-Aspartate 4-semialdehyde + Orthophosphate + NADP+ <=> 4-Phospho-L-aspartate + NADPH + H+ (R02291, EC 1.2.1.11). Catalysed by aspartate-semialdehyde dehydrogenase: asd (AREALGSMS7_01214).
Step 3: L-Aspartate 4-semialdehyde <=> (2S,4S)-4-Hydroxy-2,3,4,5-tetrahydrodipicolinate. L-Aspartate 4-semialdehyde + Pyruvate <=> (2S,4S)-4-Hydroxy-2,3,4,5-tetrahydrodipicolinate + H2O (R10147, EC 4.3.3.7). Catalysed by 4-hydroxy-tetrahydrodipicolinate synthase: AREALGSMS7_01171, AREALGSMS7_01292, AREALGSMS7_01908, AREALGSMS7_04654.
Step 4: (2S,4S)-4-Hydroxy-2,3,4,5-tetrahydrodipicolinate <=> 2,3,4,5-Tetrahydrodipicolinate. 2,3,4,5-Tetrahydrodipicolinate + NAD+ + H2O <=> (2S,4S)-4-Hydroxy-2,3,4,5-tetrahydrodipicolinate + NADH + H+ (R04198, EC 1.17.1.8). Catalysed by 4-hydroxy-tetrahydrodipicolinate reductase: dapB (AREALGSMS7_02697). Alternatively: 2,3,4,5-Tetrahydrodipicolinate + NADP+ + H2O <=> (2S,4S)-4-Hydroxy-2,3,4,5-tetrahydrodipicolinate + NADPH + H+ (R04199, EC 1.17.1.8). Catalysed by 4-hydroxy-tetrahydrodipicolinate reductase: dapB.
Step 5: 2,3,4,5-Tetrahydrodipicolinate <=> LL-2,6-Diaminoheptanedioate. LL-2,6-Diaminoheptanedioate + 2-Oxoglutarate <=> 2,3,4,5-Tetrahydrodipicolinate + L-Glutamate + H2O (R07613, EC 2.6.1.83). Catalysed by LL-diaminopimelate aminotransferase: dapL (AREALGSMS7_02473).
Step 6: LL-2,6-Diaminoheptanedioate <=> meso-2,6-Diaminoheptanedioate (R02735, EC 5.1.1.7). Catalysed by diaminopimelate epimerase: dapF (AREALGSMS7_04680).
Step 7: meso-2,6-Diaminoheptanedioate <=> L-Lysine. meso-2,6-Diaminoheptanedioate <=> L-Lysine + CO2 (R00451, EC 4.1.1.20). Catalysed by diaminopimelate decarboxylase: lysA (AREALGSMS7_03331).

Reaction sequence 11:
Step 1: ADP <=> dADP. dADP + Thioredoxin disulfide + H2O <=> Thioredoxin + ADP (R02017, EC 1.17.4.1). Catalysed by ribonucleoside-diphosphate reductase alpha chain: nrdZ (AREALGSMS7_01038), nrdA (AREALGSMS7_01559); ribonucleoside-diphosphate reductase beta chain: nrdB (AREALGSMS7_01558).
Step 2: dADP <=> dATP. ATP + dADP <=> ADP + dATP (R01137, EC 2.7.4.6). Catalysed by nucleoside-diphosphate kinase: ndk (AREALGSMS7_02680).
Step 3: New starting compound: GDP <=> dGDP. dGDP + Thioredoxin disulfide + H2O <=> GDP + Thioredoxin (R02019, EC 1.17.4.1). Catalysed by ribonucleoside-diphosphate reductase alpha chain: nrdZ, nrdA; ribonucleoside-diphosphate reductase beta chain: nrdB.
Step 4: dGDP <=> dGTP. ATP + dGDP <=> ADP + dGTP (R01857, EC 2.7.4.6). Catalysed by nucleoside-diphosphate kinase: ndk.
Step 5: New starting compound: CDP <=> dCDP. dCDP + Thioredoxin disulfide + H2O <=> Thioredoxin + CDP (R02024, EC 1.17.4.1). Catalysed by ribonucleoside-diphosphate reductase alpha chain: nrdZ, nrdA; ribonucleoside-diphosphate reductase beta chain: nrdB.
Step 6: dCDP <=> dCTP. ATP + dCDP <=> ADP + dCTP (R02326, EC 2.7.4.6). Catalysed by nucleoside-diphosphate kinase: ndk.
Step 7: New starting compound: UDP <=> dUDP. dUDP + Thioredoxin disulfide + H2O <=> Thioredoxin + UDP (R02018, EC 1.17.4.1). Catalysed by ribonucleoside-diphosphate reductase alpha chain: nrdZ, nrdA; ribonucleoside-diphosphate reductase beta chain: nrdB.
Step 8: dUDP <=> dUTP. ATP + dUDP <=> ADP + dUTP (R02331, EC 2.7.4.6). Catalysed by nucleoside-diphosphate kinase: ndk.

Reaction sequence 12:
Step 1: Chorismate <=> Anthranilate. Chorismate + Ammonia <=> Anthranilate + Pyruvate + H2O (R00985, EC 4.1.3.27). Catalysed by anthranilate synthase component I: trpE (AREALGSMS7_00032); anthranilate synthase component II: pabA (AREALGSMS7_00033). Alternatively: Chorismate + L-Glutamine <=> Anthranilate + Pyruvate + L-Glutamate (R00986, EC 4.1.3.27). Catalysed by anthranilate synthase component I: trpE; anthranilate synthase component II: pabA.
Step 2: Anthranilate <=> N-(5-Phospho-D-ribosyl)anthranilate. N-(5-Phospho-D-ribosyl)anthranilate + Diphosphate <=> Anthranilate + 5-Phospho-alpha-D-ribose 1-diphosphate (R01073, EC 2.4.2.18). Catalysed by anthranilate phosphoribosyltransferase: trpD (AREALGSMS7_00034).
Step 3: N-(5-Phospho-D-ribosyl)anthranilate <=> 1-(2-Carboxyphenylamino)-1-deoxy-D-ribulose 5-phosphate (R03509, EC 5.3.1.24). Catalysed by phosphoribosylanthranilate isomerase: trpF (AREALGSMS7_00036).
Step 4: 1-(2-Carboxyphenylamino)-1-deoxy-D-ribulose 5-phosphate <=> Indoleglycerol phosphate. 1-(2-Carboxyphenylamino)-1-deoxy-D-ribulose 5-phosphate <=> Indoleglycerol phosphate + CO2 + H2O (R03508, EC 4.1.1.48). Catalysed by indole-3-glycerol phosphate synthase: trpC (AREALGSMS7_00035).
Step 5: Indoleglycerol phosphate <=> L-Tryptophan. L-Serine + Indoleglycerol phosphate <=> L-Tryptophan + D-Glyceraldehyde 3-phosphate + H2O (R02722, EC 4.2.1.20). Catalysed by tryptophan synthase alpha chain: trpA (AREALGSMS7_00038); tryptophan synthase beta chain: AREALGSMS7_00037, AREALGSMS7_04522.

Reaction sequence 13:
Step 1: L-Aspartate <=> 4-Phospho-L-aspartate. Reaction R00480 (lysC, AREALGSMS7_00364, AREALGSMS7_02875), as in step 1 of reaction sequence 10.
Step 2: 4-Phospho-L-aspartate <=> L-Aspartate 4-semialdehyde. Reaction R02291 (asd), as in step 2 of reaction sequence 10.
Step 3: L-Aspartate 4-semialdehyde <=> L-Homoserine. L-Homoserine + NAD+ <=> L-Aspartate 4-semialdehyde + NADH + H+ (R01773, EC 1.1.1.3). Catalysed by bifunctional aspartokinase / homoserine dehydrogenase 1: AREALGSMS7_00364, AREALGSMS7_02875. Alternatively: L-Homoserine + NADP+ <=> L-Aspartate 4-semialdehyde + NADPH + H+ (R01775, EC 1.1.1.3). Catalysed by bifunctional aspartokinase / homoserine dehydrogenase 1: AREALGSMS7_00364, AREALGSMS7_02875.
Step 4: L-Homoserine <=> O-Phospho-L-homoserine. ATP + L-Homoserine <=> ADP + O-Phospho-L-homoserine (R01771, EC 2.7.1.39). Catalysed by homoserine kinase: thrB (AREALGSMS7_02874).
Step 5: O-Phospho-L-homoserine <=> L-Threonine. O-Phospho-L-homoserine + H2O <=> L-Threonine + Orthophosphate (R01466, EC 4.2.3.1). Catalysed by threonine synthase: thrC (AREALGSMS7_02873).

Reaction sequence 14 (genes listed for only part of it):
Step 1: Geranylgeranyl diphosphate <=> Prephytoene diphosphate. 2 Geranylgeranyl diphosphate <=> Diphosphate + Prephytoene diphosphate (R02065, EC 2.5.1.32). Catalysed by 15-cis-phytoene synthase: AREALGSMS7_02441, AREALGSMS7_04933.
Step 2: Prephytoene diphosphate <=> 15-cis-Phytoene. Prephytoene diphosphate <=> Diphosphate + 15-cis-Phytoene (R04218, EC 2.5.1.32). Catalysed by 15-cis-phytoene synthase: AREALGSMS7_02441, AREALGSMS7_04933.
Step 3: 15-cis-Phytoene <=> 15,9'-dicis-Phytofluene. Reaction R09653. No gene is listed for this step.
Step 4: 15,9'-dicis-Phytofluene <=> 9,15,9'-tricis-zeta-Carotene. Reaction R09654. No gene is listed for this step.
Step 5: 9,15,9'-tricis-zeta-Carotene <=> 9,9'-dicis-zeta-Carotene. Reaction R09655. No gene is listed for this step.
Step 6: 9,9'-dicis-zeta-Carotene <=> 7,9,9'-tricis-Neurosporene. Reaction R09656. No gene is listed for this step.
Step 7: 7,9,9'-tricis-Neurosporene <=> 7,9,7',9'-tetracis-Lycopene. Reaction R09658. No gene is listed for this step.
Step 8: 7,9,7',9'-tetracis-Lycopene <=> Lycopene. Reaction R07512. No gene is listed for this step.
Step 9: From the product of step 2: 15-cis-Phytoene <=> all-trans-Phytofluene. 15-cis-Phytoene + Acceptor <=> all-trans-Phytofluene + Reduced acceptor (R09692, EC 1.3.99.28, 1.3.99.29, 1.3.99.31). Catalysed by phytoene desaturase: carA2 (AREALGSMS7_04932).
Step 10: all-trans-Phytofluene <=> all-trans-zeta-Carotene. all-trans-Phytofluene + Acceptor <=> all-trans-zeta-Carotene + Reduced acceptor (R04787, EC 1.3.99.28, 1.3.99.29, 1.3.99.31). Catalysed by phytoene desaturase: carA2.
Step 11: all-trans-zeta-Carotene <=> all-trans-Neurosporene. all-trans-zeta-Carotene + Reduced acceptor + Oxygen <=> all-trans-Neurosporene + 2 H2O + Acceptor (R04798, EC 1.3.99.26, 1.3.99.28, 1.3.99.31). Catalysed by phytoene desaturase: carA2.
Step 12: all-trans-Neurosporene <=> Lycopene. all-trans-Neurosporene + Reduced acceptor + Oxygen <=> Lycopene + Acceptor + 2 H2O (R04800, EC 1.3.99.26, 1.3.99.31). Catalysed by phytoene desaturase: carA2.

Reaction sequence 15:
Step 1: Nitrate <=> Nitrite. Nitrite + Acceptor + H2O <=> Nitrate + Reduced acceptor (R00798, EC 1.7.99.-). Catalysed by nitrate reductase (cytochrome): AREALGSMS7_02674; nitrate reductase (cytochrome), electron transfer subunit: AREALGSMS7_02673.
* Alternative to step 1: Nitrate <=> Nitrite. 2 Ferrocytochrome + Nitrate <=> 2 Ferricytochrome + Nitrite + H2O (R03071, EC 1.9.6.1). Catalysed by nitrate reductase (cytochrome): AREALGSMS7_02674.
Step 2: Nitrite <=> Nitric oxide. Nitric oxide + H2O + Ferricytochrome c <=> Nitrite + Ferrocytochrome c + H+ (R00783, EC 1.7.2.1). Catalysed by nitrite reductase (NO-forming): aniA (AREALGSMS7_01838). Alternatively: Nitric oxide + H2O + Oxidized azurin <=> Nitrite + Reduced azurin + H+ (R00785, EC 1.7.2.1). Catalysed by nitrite reductase (NO-forming): aniA.
Step 3: Nitric oxide <=> Nitrous oxide. 2 Nitric oxide + 2 Ferrocytochrome c + 2 H+ <=> Nitrous oxide + 2 Ferricytochrome c + H2O (R00294, EC 1.7.2.5). Catalysed by nitric oxide reductase subunit C: norC (AREALGSMS7_01830); nitric oxide reductase subunit B: norB (AREALGSMS7_01831).
Step 4: Nitrous oxide <=> Nitrogen. Nitrogen + 2 Ferricytochrome c + H2O <=> Nitrous oxide + 2 Ferrocytochrome c + 2 H+ (R02804, EC 1.7.2.4). Catalysed by nitrous-oxide reductase: nosZ (AREALGSMS7_00218).

Reaction sequence 16:
Step 1: IMP <=> Xanthosine 5'-phosphate. IMP + NAD+ + H2O <=> Xanthosine 5'-phosphate + NADH + H+ (R01130, EC 1.1.1.205). Catalysed by IMP dehydrogenase: AREALGSMS7_03329.
Step 2: Xanthosine 5'-phosphate <=> GMP. ATP + Xanthosine 5'-phosphate + Ammonia <=> AMP + Diphosphate + GMP (R01230, EC 6.3.5.2). Catalysed by GMP synthase (glutamine-hydrolysing): ipuF (AREALGSMS7_02069), AREALGSMS7_02786. Alternatively: ATP + Xanthosine 5'-phosphate + L-Glutamine + H2O <=> AMP + Diphosphate + GMP + L-Glutamate (R01231, EC 6.3.5.2). Catalysed by GMP synthase (glutamine-hydrolysing): ipuF, AREALGSMS7_02786.
Step 3: GMP <=> GDP. ATP + GMP <=> ADP + GDP (R00332, EC 2.7.4.8). Catalysed by guanylate kinase: gmk (AREALGSMS7_01574).
Step 4: GDP <=> GTP. ATP + GDP <=> ADP + GTP (R00330, EC 2.7.4.6). Catalysed by nucleoside-diphosphate kinase: ndk.

Reaction sequence 17:
Step 1: UMP <=> UDP. ATP + UMP <=> ADP + UDP (R00158, EC 2.7.4.22). Catalysed by uridylate kinase: pyrH (AREALGSMS7_02224).
Step 2: UDP <=> UTP. ATP + UDP <=> ADP + UTP (R00156, EC 2.7.4.6). Catalysed by nucleoside-diphosphate kinase: ndk.
Step 3: UTP <=> CTP. ATP + UTP + Ammonia <=> ADP + Orthophosphate + CTP (R00571, EC 6.3.4.2). Catalysed by CTP synthase: pyrG (AREALGSMS7_02792). Alternatively: ATP + UTP + L-Glutamine + H2O <=> ADP + Orthophosphate + CTP + L-Glutamate (R00573, EC 6.3.4.2). Catalysed by CTP synthase: pyrG.
Step 4: CTP <=> CDP. ATP + CDP <=> ADP + CTP (R00570, EC 2.7.4.6). Catalysed by nucleoside-diphosphate kinase: ndk.

Reaction sequence 18:
Step 1: L-Aspartate <=> Iminoaspartate. L-Aspartate + Oxygen <=> Iminoaspartate + Hydrogen peroxide (R00481, EC 1.4.3.16). Catalysed by L-aspartate oxidase: nadB (AREALGSMS7_02668).
Step 2: Iminoaspartate <=> Quinolinate. Quinolinate + 2 H2O + Orthophosphate <=> Iminoaspartate + Glycerone phosphate (R04292, EC 2.5.1.72). Catalysed by quinolinate synthase: nadA (AREALGSMS7_02669).
Step 3: Quinolinate <=> Nicotinate D-ribonucleotide. Nicotinate D-ribonucleotide + Diphosphate + CO2 <=> Quinolinate + 5-Phospho-alpha-D-ribose 1-diphosphate (R03348, EC 2.4.2.19). Catalysed by nicotinate-nucleotide pyrophosphorylase (carboxylating): nadC (AREALGSMS7_04712).
Step 4: Nicotinate D-ribonucleotide <=> Deamino-NAD+. ATP + Nicotinate D-ribonucleotide <=> Diphosphate + Deamino-NAD+ (R03005, EC 2.7.7.18). Catalysed by nicotinate-nucleotide adenylyltransferase: nadD (AREALGSMS7_01575).
Step 5: Deamino-NAD+ <=> NAD+. ATP + Deamino-NAD+ + Ammonia <=> AMP + Diphosphate + NAD+ (R00189, EC 6.3.1.5). Catalysed by NAD+ synthase: nadE (AREALGSMS7_02491).

Reaction sequence 19:
Step 1: Pantothenate <=> D-4'-Phosphopantothenate. ATP + Pantothenate <=> ADP + D-4'-Phosphopantothenate (R03018, EC 2.7.1.33). Catalysed by type III pantothenate kinase: coaX (AREALGSMS7_00752).
Step 2: D-4'-Phosphopantothenate <=> (R)-4'-Phosphopantothenoyl-L-cysteine. CTP + D-4'-Phosphopantothenate + L-Cysteine <=> CMP + Diphosphate + (R)-4'-Phosphopantothenoyl-L-cysteine (R04231, EC 6.3.2.5). Catalysed by phosphopantothenoylcysteine decarboxylase / phosphopantothenate---cysteine ligase: coaBC (AREALGSMS7_04651).
Step 3: (R)-4'-Phosphopantothenoyl-L-cysteine <=> Pantetheine 4'-phosphate. (R)-4'-Phosphopantothenoyl-L-cysteine <=> Pantetheine 4'-phosphate + CO2 (R03269, EC 4.1.1.36). Catalysed by phosphopantothenoylcysteine decarboxylase / phosphopantothenate---cysteine ligase: coaBC.
Step 4: Pantetheine 4'-phosphate <=> Dephospho-CoA. ATP + Pantetheine 4'-phosphate <=> Diphosphate + Dephospho-CoA (R03035, EC 2.7.7.3). Catalysed by pantetheine-phosphate adenylyltransferase: coaD (AREALGSMS7_00052).
Step 5: Dephospho-CoA <=> CoA. ATP + Dephospho-CoA <=> ADP + CoA (R00130, EC 2.7.1.24). Catalysed by dephospho-CoA kinase: coaE (AREALGSMS7_04645).

Reaction sequence 20:
Step 1: Pimeloyl-[acyl-carrier protein] <=> 8-Amino-7-oxononanoate. Pimeloyl-[acyl-carrier protein] + L-Alanine <=> 8-Amino-7-oxononanoate + Acyl-carrier protein + CO2 (R10124, EC 2.3.1.47). Catalysed by 8-amino-7-oxononanoate synthase: AREALGSMS7_00921, AREALGSMS7_03600.
Step 2: New starting compound: Pimeloyl-CoA <=> 8-Amino-7-oxononanoate. Pimeloyl-CoA + L-Alanine <=> 8-Amino-7-oxononanoate + CoA + CO2 (R03210, EC 2.3.1.47). Catalysed by 8-amino-7-oxononanoate synthase: AREALGSMS7_00921, AREALGSMS7_03600.
Step 3: 8-Amino-7-oxononanoate <=> 7,8-Diaminononanoate. S-Adenosyl-L-methionine + 8-Amino-7-oxononanoate <=> S-Adenosyl-4-methylthio-2-oxobutanoate + 7,8-Diaminononanoate (R03231, EC 2.6.1.62). Catalysed by adenosylmethionine---8-amino-7-oxononanoate aminotransferase: bioA (AREALGSMS7_00918).
Step 4: 7,8-Diaminononanoate <=> Dethiobiotin. ATP + 7,8-Diaminononanoate + CO2 <=> ADP + Orthophosphate + Dethiobiotin (R03182, EC 6.3.3.3). Catalysed by dethiobiotin synthetase: bioD1 (AREALGSMS7_00919).
Step 5: Dethiobiotin <=> Biotin. Dethiobiotin + Sulfur donor + 2 S-Adenosyl-L-methionine + 2 e- + 2 H+ <=> Biotin + 2 L-Methionine + 2 5'-Deoxyadenosine (R01078, EC 2.8.1.6). Catalysed by biotin synthase: bioB (AREALGSMS7_00916).

Reaction sequence 21:
Step 1: D-Galacturonate <=> D-Tagaturonate (R01983, EC 5.3.1.12). Catalysed by glucuronate isomerase: uxaC (AREALGSMS7_02075).
Step 2: D-Tagaturonate <=> D-Altronate. D-Altronate + NAD+ <=> D-Tagaturonate + NADH + H+ (R02555, EC 1.1.1.58). Catalysed by tagaturonate reductase: uxaB (AREALGSMS7_01670).
Step 3: D-Altronate <=> 2-Dehydro-3-deoxy-D-gluconate. D-Altronate <=> 2-Dehydro-3-deoxy-D-gluconate + H2O (R01540, EC 4.2.1.7). Catalysed by altronate hydrolase: AREALGSMS7_01669, AREALGSMS7_04563.
Step 4: 2-Dehydro-3-deoxy-D-gluconate <=> 2-Dehydro-3-deoxy-6-phospho-D-gluconate. ATP + 2-Dehydro-3-deoxy-D-gluconate <=> ADP + 2-Dehydro-3-deoxy-6-phospho-D-gluconate (R01541, EC 2.7.1.45). Catalysed by 2-dehydro-3-deoxygluconokinase: kdgK (AREALGSMS7_00195).
Step 5: 2-Dehydro-3-deoxy-6-phospho-D-gluconate <=> Pyruvate + D-Glyceraldehyde 3-phosphate. 2-Dehydro-3-deoxy-6-phospho-D-gluconate <=> D-Glyceraldehyde 3-phosphate + Pyruvate (R05605, EC 4.1.2.14). Catalysed by 2-dehydro-3-deoxyphosphogluconate aldolase / (4S)-4-hydroxy-2-oxoglutarate aldolase: kdgA (AREALGSMS7_00196), dgoA (AREALGSMS7_02017).

Reaction sequence 22:
Step 1: IMP <=> N6-(1,2-Dicarboxyethyl)-AMP. GTP + IMP + L-Aspartate <=> GDP + Orthophosphate + N6-(1,2-Dicarboxyethyl)-AMP (R01135, EC 6.3.4.4). Catalysed by adenylosuccinate synthase: purA (AREALGSMS7_04857).
Step 2: N6-(1,2-Dicarboxyethyl)-AMP <=> AMP. N6-(1,2-Dicarboxyethyl)-AMP <=> Fumarate + AMP (R01083, EC 4.3.2.2). Catalysed by adenylosuccinate lyase: purB.
Step 3: AMP <=> ADP. ATP + AMP <=> 2 ADP (R00127, EC 2.7.4.3). Catalysed by adenylate kinase: adk (AREALGSMS7_00396).
Step 4: ADP <=> ATP. ATP + NDP <=> ADP + Nucleoside triphosphate (R00331, EC 2.7.4.6). Catalysed by nucleoside-diphosphate kinase: ndk.

Reaction sequence 23:
Step 1: D-Ribulose 5-phosphate <=> D-Arabinose 5-phosphate. D-Arabinose 5-phosphate <=> D-Ribulose 5-phosphate (R01530, EC 5.3.1.13). Catalysed by arabinose-5-phosphate isomerase: kdsD (AREALGSMS7_02773).
Step 2: D-Arabinose 5-phosphate <=> 3-Deoxy-D-manno-octulosonate 8-phosphate. 3-Deoxy-D-manno-octulosonate 8-phosphate + Orthophosphate <=> Phosphoenolpyruvate + D-Arabinose 5-phosphate + H2O (R03254, EC 2.5.1.55). Catalysed by 2-dehydro-3-deoxyphosphooctonate aldolase (KDO 8-P synthase): kdsA (AREALGSMS7_02614).
Step 3: 3-Deoxy-D-manno-octulosonate 8-phosphate <=> 3-Deoxy-D-manno-octulosonate. 3-Deoxy-D-manno-octulosonate 8-phosphate + H2O <=> 3-Deoxy-D-manno-octulosonate + Orthophosphate (R03350, EC 3.1.3.45). Catalysed by 3-deoxy-D-manno-octulosonate 8-phosphate phosphatase (KDO 8-P phosphatase): kdsC (AREALGSMS7_03868).
Step 4: 3-Deoxy-D-manno-octulosonate <=> CMP-3-deoxy-D-manno-octulosonate. CTP + 3-Deoxy-D-manno-octulosonate <=> Diphosphate + CMP-3-deoxy-D-manno-octulosonate (R03351, EC 2.7.7.38). Catalysed by 3-deoxy-manno-octulosonate cytidylyltransferase (CMP-KDO synthetase): kdsB (AREALGSMS7_02860).

Reaction sequence 24 (genes listed for only part of it):
Step 1: L-Histidine <=> Urocanate. L-Histidine <=> Urocanate + Ammonia (R01168, EC 4.3.1.3). Catalysed by histidine ammonia-lyase: hutH (AREALGSMS7_02140), cmdF (AREALGSMS7_02740).
Step 2: Urocanate <=> 4-Imidazolone-5-propanoate. 4-Imidazolone-5-propanoate <=> Urocanate + H2O (R02914, EC 4.2.1.49). Catalysed by urocanate hydratase: hutU (AREALGSMS7_02138).
Step 3: 4-Imidazolone-5-propanoate <=> N-Formimino-L-glutamate. 4-Imidazolone-5-propanoate + H2O <=> N-Formimino-L-glutamate (R02288, EC 3.5.2.7). Catalysed by imidazolonepropionase: hutI (AREALGSMS7_02139).
Step 4: N-Formimino-L-glutamate <=> N-Formyl-L-glutamate. Reaction R02286. No gene is listed for this step.
Step 5: N-Formyl-L-glutamate <=> L-Glutamate. Reaction R00525. No gene is listed for this step.
* Alternative to steps 4-5: N-Formimino-L-glutamate <=> L-Glutamate. N-Formimino-L-glutamate + H2O <=> L-Glutamate + Formamide (R02285, EC 3.5.3.8). Catalysed by formiminoglutamase: AREALGSMS7_02134.

Reaction sequence 25:
Step 1: Pyruvate <=> (R)-2-Methylmalate. Acetyl-CoA + Pyruvate + H2O <=> (R)-2-Methylmalate + CoA (R07399, EC 2.3.3.21). Catalysed by (R)-citramalate synthase: AREALGSMS7_04185.
Step 2: (R)-2-Methylmalate <=> 2-Methylmaleate. (R)-2-Methylmalate <=> 2-Methylmaleate + H2O (R03896, EC 4.2.1.35). Catalysed by 3-isopropylmalate/(R)-2-methylmalate dehydratase large subunit: leuC (AREALGSMS7_04187); 3-isopropylmalate/(R)-2-methylmalate dehydratase small subunit: leuD (AREALGSMS7_04186).
Step 3: 2-Methylmaleate <=> D-erythro-3-Methylmalate. 2-Methylmaleate + H2O <=> D-erythro-3-Methylmalate (R03898, EC 4.2.1.35). Catalysed by 3-isopropylmalate/(R)-2-methylmalate dehydratase large subunit: leuC; 3-isopropylmalate/(R)-2-methylmalate dehydratase small subunit: leuD.
Step 4: D-erythro-3-Methylmalate <=> 2-Oxobutanoate. 2-Oxobutanoate + CO2 + NADH + H+ <=> D-erythro-3-Methylmalate + NAD+ (R00994, EC 1.1.1.85). Catalysed by 3-isopropylmalate dehydrogenase: AREALGSMS7_04184, AREALGSMS7_04605.

Reaction sequence 26:
Step 1: Glycine + Lipoylprotein <=> [Protein]-S8-aminomethyldihydrolipoyllysine + CO2 (R03425, EC 1.4.4.2). Catalysed by glycine cleavage system P protein (glycine dehydrogenase): gcvP (AREALGSMS7_00405).
Step 2: [Protein]-S8-aminomethyldihydrolipoyllysine + Tetrahydrofolate <=> Dihydrolipoylprotein + 5,10-Methylenetetrahydrofolate + Ammonia (R04125, EC 2.1.2.10). Catalysed by glycine cleavage system T protein (aminomethyltransferase): gcvT (AREALGSMS7_02869).
Step 3: Dihydrolipoylprotein <=> Lipoylprotein. Dihydrolipoylprotein + NAD+ <=> Lipoylprotein + NADH + H+ (R03815, EC 1.8.1.4). Catalysed by dihydrolipoyl dehydrogenase: lpdC, lpd.
Step 4: From the substrate of step 2: Glycine + Tetrahydrofolate <=> Ammonia + 5,10-Methylenetetrahydrofolate. Glycine + Tetrahydrofolate + NAD+ <=> 5,10-Methylenetetrahydrofolate + Ammonia + CO2 + NADH + H+ (R01221, EC 1.4.1.27). Catalysed by glycine cleavage system P protein (glycine dehydrogenase): gcvP; dihydrolipoyl dehydrogenase: lpdC, lpd; glycine cleavage system T protein (aminomethyltransferase): gcvT; glycine cleavage system H protein: gcvH (AREALGSMS7_02288).

Reaction sequence 27:
Step 1: D-Galactose <=> alpha-D-Galactose (R10619, EC 5.1.3.3). Catalysed by aldose 1-epimerase: AREALGSMS7_03095, AREALGSMS7_03380.
Step 2: alpha-D-Galactose <=> alpha-D-Galactose 1-phosphate. ATP + alpha-D-Galactose <=> ADP + alpha-D-Galactose 1-phosphate (R01092, EC 2.7.1.6). Catalysed by galactokinase: galK (AREALGSMS7_03590).
Step 3: alpha-D-Galactose 1-phosphate + UDP-glucose <=> UDP-alpha-D-galactose + D-Glucose 1-phosphate. UDP-glucose + alpha-D-Galactose 1-phosphate <=> D-Glucose 1-phosphate + UDP-alpha-D-galactose (R00955, EC 2.7.7.12). Catalysed by UDPglucose--hexose-1-phosphate uridylyltransferase: galT (AREALGSMS7_03591).
Step 4: UDP-alpha-D-galactose <=> UDP-glucose. UDP-glucose <=> UDP-alpha-D-galactose (R00291, EC 5.1.3.2). Catalysed by UDP-glucose 4-epimerase: galE (AREALGSMS7_02204).

Reaction sequence 28:
Step 1: 3-Methyl-2-oxobutanoic acid + Acetyl-CoA <=> alpha-Isopropylmalate. alpha-Isopropylmalate + CoA <=> Acetyl-CoA + 3-Methyl-2-oxobutanoic acid + H2O (R01213, EC 2.3.3.13). Catalysed by 2-isopropylmalate synthase: AREALGSMS7_04604.
Step 2: alpha-Isopropylmalate => (2R,3S)-3-Isopropylmalate. alpha-Isopropylmalate <=> 2-Isopropylmaleate + H2O (R03968, EC 4.2.1.33). Catalysed by 3-isopropylmalate/(R)-2-methylmalate dehydratase large subunit: leuC; 3-isopropylmalate/(R)-2-methylmalate dehydratase small subunit: leuD. Then: (2R,3S)-3-Isopropylmalate <=> 2-Isopropylmaleate + H2O (R04001, EC 4.2.1.33). Catalysed by 3-isopropylmalate/(R)-2-methylmalate dehydratase large subunit: leuC; 3-isopropylmalate/(R)-2-methylmalate dehydratase small subunit: leuD.
Step 3: (2R,3S)-3-Isopropylmalate <=> 4-Methyl-2-oxopentanoate. (2R,3S)-3-Isopropylmalate + NAD+ <=> (2S)-2-Isopropyl-3-oxosuccinate + NADH + H+ (R04426, EC 1.1.1.85). Catalysed by 3-isopropylmalate dehydrogenase: AREALGSMS7_04184, AREALGSMS7_04605. Then: 4-Methyl-2-oxopentanoate + CO2 <=> (2S)-2-Isopropyl-3-oxosuccinate (R01652). Non-enzymatic.

Reaction sequence 29 (genes listed for only part of it):
Step 1: Acetyl-CoA <=> Malonyl-CoA. ATP + Acetyl-CoA + HCO3- <=> ADP + Orthophosphate + Malonyl-CoA (R00742, EC 6.4.1.2). Catalysed by acetyl-CoA carboxylase, biotin carboxylase subunit: accA1 (AREALGSMS7_00222), accC (AREALGSMS7_01221); acetyl-CoA carboxylase carboxyl transferase subunit alpha: accA (AREALGSMS7_04914); acetyl-CoA carboxylase carboxyl transferase subunit beta: accD (AREALGSMS7_02534); acetyl-CoA carboxylase biotin carboxyl carrier protein: accB (AREALGSMS7_01222).
Step 2: Malonyl-CoA <=> Malonyl-[acyl-carrier protein]. Malonyl-CoA + Acyl-carrier protein <=> CoA + Malonyl-[acyl-carrier protein] (R01626, EC 2.3.1.39). Catalysed by [acyl-carrier-protein] S-malonyltransferase: fabD (AREALGSMS7_02318).
Step 3: From the substrate of step 1: Acetyl-CoA <=> Acetyl-[acyl-carrier protein]. Reaction R01624. No gene is listed for this step.
Step 4: Acetyl-[acyl-carrier protein] + Malonyl-[acyl-carrier protein] <=> Acetoacetyl-[acp]. Reaction R04355 (AREALGSMS7_02725, AREALGSMS7_02737, AREALGSMS7_04446, AREALGSMS7_01067, AREALGSMS7_02722, AREALGSMS7_02753), as in step 1 of reaction sequence 1.

This pathway is Metabolic pathways - Arenibacter algicola.
KEGG pathway aalg01100
